One subsystem of 1176.0 (lanl/friendlyNets), a genome-scale metabolic model of Aphanizomenon flos-aquae: 6 reactions and 5 genes.
The model file names no subsystems; reactions are grouped by the subsystem or pathway that their identifiers have in BiGG, VMH, KEGG or MetaCyc, so a group may be only a fragment of its pathway.

- Carboxyadenylated-MPT-synthases + PPi => MPT-Synthases + ATP in the cytosol. adenylyltransferase and sulfurtransferase MOCS3 (EC 2.7.7.80), encoded by MBD2280601.1.
- Molybdopterin + 2 MPT-Synthases => H2O + 8-amino-2,12,12-trihydroxy-4,4a,5a,6,9,10,11,11a,12,12a-decahydro-[1,3,2]dioxaphosphinino[4',5':5,6]pyrano[3,2-g]pteridine 2-oxide + 2 Thiocarboxylated-MPT-synthases in the cytosol. thiocarboxylated molybdopterin synthase:cyclic pyranopterin monophosphate sulfurtransferase (EC 2.8.1.12), encoded by MBD2277611.1.
- 8-amino-2,12,12-trihydroxy-4,4a,5a,6,9,10,11,11a,12,12a-decahydro-[1,3,2]dioxaphosphinino[4',5':5,6]pyrano[3,2-g]pteridine 2-oxide + 2 Thiocarboxylated-MPT-synthases + H2O <=> Molybdopterin + 2 C-terminal Gly-Gly residue + 4 H+ in the cytosol. rxn41896_c0 (EC 2.8.1.12), encoded by MBD2277611.1.
- H2O + (8S)-3',8-cyclo-7,8-dihydroguanosine 5'-triphosphate <=> PPi + 8-amino-2,12,12-trihydroxy-4,4a,5a,6,9,10,11,11a,12,12a-decahydro-[1,3,2]dioxaphosphinino[4',5':5,6]pyrano[3,2-g]pteridine 2-oxide in the cytosol. rxn45996_c0 (EC 4.6.1.17), encoded by MBD2279710.1.
- A(H2) + S-Adenosyl-L-methionine + GTP <=> an oxidized electron carrier + (8S)-3',8-cyclo-7,8-dihydroguanosine 5'-triphosphate + L-Methionine + H+ + 5'-Deoxyadenosine in the cytosol. rxn45425_c0 (EC 4.1.99.22), encoded by MBD2278789.1.
- Molybdate + 5'-O-{[({[(5aR,8R,9aR)-2-amino-4-oxo-6-sulfanyl-7-sulfido-3,5,5a,8,9a,10-hexahydro-4H-pyrano[3,2-g]pteridin-8-yl]methoxy}phosphinato)oxy]phosphinato}adenosine + H+ => Mo-molybdopterin + H2O + AMP in the cytosol. adenylyl-molybdopterin:molybdate molybdate transferase (AMP-forming) (EC 2.10.1.1), encoded by MBD2280705.1.

Genes: MBD2277611.1, MBD2280601.1, MBD2278789.1, MBD2279710.1, MBD2280705.1

Subsystem: molybdenum cofactor biosynthesis